One subsystem of P_copri (behzadk/ParaGEM), a genome-scale metabolic model of an organism or community that the file does not name: 4 reactions and 3 genes.
The model file names no subsystems; reactions are grouped by the subsystem or pathway that their identifiers have in BiGG, VMH, KEGG or MetaCyc, so a group may be only a fragment of its pathway.

1. Imidazole glycerol 3 phosphate synthase, EC 2.4.2.-, 4.1.3.-, 4.3.2.
   L-Glutamine + 5-[(5-phospho-1-deoxyribulos-1-ylamino)methylideneamino]-1-(5-phosphoribosyl)imidazole-4-carboxamide -> 5-Amino-1-(5-Phospho-D-ribosyl)imidazole-4-carboxamide + D-erythro-1-(Imidazol-4-yl)glycerol 3-phosphate + L-Glutamate + 2 H+  (cytosol)
   Genes: EFB36679_1

2. Ornithine carbamoyltransferase, EC 2.1.3.3
   Carbamoyl phosphate + L Ornithine <-> L-Citrulline + H+ + Phosphate  (cytosol)
   Genes: EFB35568_1

3. Phosphoribosyl AMP cyclohydrolase, EC 3.5.4.19
   H+ + H2O + 1-(5-Phosphoribosyl)-AMP -> 1-(5-Phosphoribosyl)-5-[(5-phosphoribosylamino)methylideneamino]imidazole-4-carboxamide  (cytosol)
   Genes: EFB36678_1

4. O succinylhomoserine lyase  methanethiol, EC 4.2.99.9
   O-Succinyl-L-homoserine + Methanethiol -> H+ + L-Methionine + Succinate  (cytosol)

Genes: EFB36679_1, EFB35568_1, EFB36678_1

Subsystem: Amino acids and related molecules